283734.2283 (emmamglass/PATHGENN): Glycolysis / Gluconeogenesis
Organism: Staphylococcus pseudintermedius
33 reactions and 52 genes.
The model file names no subsystems; reactions are grouped by the subsystem or pathway that their identifiers have in BiGG, VMH, KEGG or MetaCyc, so a group may be only a fragment of its pathway.
Identifiers like ssd:SPSINT_0805 are KEGG genes, often of other species, which seem to stand in for this genome's matching genes.

1. Enzyme N6-(Dihydrolipoyl)Lysine:Nad+ Oxidoreductase; Dihydrolipoyl Dehydrogenase (rxn31329_c), EC 1.8.1.4
   Dihydrolipoamide-E + NAD ⇌ Enzyme N6-(lipoyl)lysine + NADH + H+  (cytosol)
   Genes: ssd:SPSINT_0805 or sdt:SPSE_1282 or cbar:PATL70BA_2412

2. 2-Phospho-D-glycerate 2,3-phosphomutase (rxn35234_c), EC 5.4.2.1, 5.4.2.11, 5.4.2.12
   3-Phosphoglycerate ⇌ 2-Phospho-D-glycerate  (cytosol)
   Genes: ssd:SPSINT_0490 or sdt:SPSE_2199 or ssd:SPSINT_1565

3. 14-3-2-protein (rxn37953_c), EC 4.2.1.11
   2-Phospho-D-glycerate ⇌ H2O + Phosphoenolpyruvate  (cytosol)
   Genes: ssd:SPSINT_0491

4. ATP:pyruvate 2-O-phosphotransferase (rxn35242_c), EC 2.7.1.40
   ADP + Phosphoenolpyruvate + H+ ⇌ ATP + Pyruvate  (cytosol)
   Genes: ssd:SPSINT_1454

5. (S)-Lactate:NAD+ oxidoreductase (rxn34240_c), EC 1.1.1.27
   L-Lactate + NAD ⇌ NADH + Pyruvate + H+  (cytosol)
   Genes: ssd:SPSINT_1529 or ssd:SPSINT_2058 or ssd:SPSINT_2348

6. pyruvate dehydrogenase E1 component alpha subunit (rxn31361_c), EC 1.2.4.1, 2.2.1.6, 4.1.1.1
   Pyruvate + TPP + H+ → CO2 + 2-Hydroxyethyl-ThPP  (cytosol)
   Genes: ssd:SPSINT_1720 or sdp:NCTC12225_01938 or ssd:SPSINT_1719 or ssd:SPSINT_0803

7. 2-(alpha-Hydroxyethyl)thiamine diphosphate:lipoamide (rxn34254_c), EC 1.2.4.1
   Lipoamide + 2-Hydroxyethyl-ThPP ⇌ TPP + S-Acetyldihydrolipoamide  (cytosol)
   Genes: sdp:NCTC12225_01938 or ssd:SPSINT_0803

8. DIHYDLIPACETRANS-RXN (rxn38077_c), EC 2.3.1.12
   Acetyl-CoA + Dihydrolipoamide ⇌ CoA + S-Acetyldihydrolipoamide  (cytosol)
   Genes: ssd:SPSINT_0804

9. pyruvate synthase (rxn35453_c), EC 1.2.7.-, 1.2.7.1
   CoA + Pyruvate + 2 Oxidizedferredoxin ⇌ CO2 + Acetyl-CoA + H+ + 2 Reducedferredoxin  (cytosol)
   Genes: ssd:SPSINT_1023 or ssd:SPSINT_1022

10. ATP:oxaloacetate carboxy-lyase (transphosphorylating) (rxn35519_c), EC 4.1.1.49
   ATP + Oxaloacetate ⇌ ADP + CO2 + Phosphoenolpyruvate  (cytosol)
   Genes: ssd:SPSINT_1551

11. Gtp:Oxaloacetate Carboxy-Lyase (Adding Gtp;Phosphoenolpyruvate-Forming) (rxn00305_c), EC 4.1.1.32
   Oxaloacetate + GTP ⇌ CO2 + GDP + Phosphoenolpyruvate  (cytosol)
   Genes: tbm:BK010_04020

12. Protein-N(pai)-phosphohistidine:sugar N(pai)-phosphotransferase (rxn15363_c), EC 2.7.1.69
   Protein N-pros-phosphohistidine + ALPHA-D-GLUCOSE ⇌ 6-O-phosphonato-alpha-D-glucopyranose + Protein histidine  (cytosol)
   Genes: ssd:SPSINT_1134 or ssd:SPSINT_1087 or sdt:SPSE_2216 or ssd:SPSINT_2349

13. Protein-N(pai)-phosphohistidine:sugar N(pai)-phosphotransferase (rxn06678_c), EC 2.7.1.69
   Salicin + Protein N-pros-phosphohistidine ⇌ Salicin-6P + Protein histidine  (cytosol)
   Genes: ssd:SPSINT_1134

14. Salicin 6-phosphate glucohydrolase (rxn03482_c), EC 3.2.1.86
   Salicin-6P + H2O ⇌ Saligenin + beta-D-Glucose 6-phosphate  (cytosol)
   Genes: sdt:SPSE_0045

15. Glucokinase (rxn33404_c), EC 2.7.1.1, 2.7.1.2
   ATP + beta-D-Glucose ⇌ ADP + H+ + beta-D-Glucose 6-phosphate  (cytosol)
   Genes: myl:C3E77_01360 or mfla:GO485_10425 or lgy:T479_08730 or ssd:SPSINT_1305

16. Glucose-6-Phosphate Isomerase (rxn34220_c), EC 5.1.3.15, 5.3.1.9
   D-glucose-6-phosphate ⇌ beta-D-Glucose 6-phosphate  (cytosol)
   Genes: erd:G7062_03030 or ssd:SPSINT_0649

17. Glucose-6-Phosphate Isomerase (rxn33486_c), EC 5.3.1.9
   beta-D-Glucose 6-phosphate ⇌ D-fructose-6-phosphate  (cytosol)
   Genes: erd:G7062_03030 or ssd:SPSINT_0649

18. Arbutin 6-phosphate glucohydrolase (rxn03481_c), EC 3.2.1.86
   Arbutin-6P + H2O ⇌ Quinol + beta-D-Glucose 6-phosphate  (cytosol)
   Genes: sdt:SPSE_0045

19. Protein-N(pai)-phosphohistidine:sugar N(pai)-phosphotransferase (rxn06860_c), EC 2.7.1.69
   Ursin + Protein N-pros-phosphohistidine ⇌ Arbutin-6P + Protein histidine  (cytosol)
   Genes: ssd:SPSINT_1134

20. ATP:alpha-D-glucose 6-phosphotransferase (rxn38359_c), EC 2.7.1.1, 2.7.1.2
   ATP + ALPHA-D-GLUCOSE ⇌ ADP + H+ + 6-O-phosphonato-alpha-D-glucopyranose  (cytosol)
   Genes: myl:C3E77_01360 or mfla:GO485_10425 or lgy:T479_08730 or ssd:SPSINT_1305

21. RXN-6182 (rxn38399_c), EC 5.3.1.9
   6-O-phosphonato-alpha-D-glucopyranose ⇌ 6-O-phosphonato-beta-D-fructofuranose  (cytosol)
   Genes: erd:G7062_03030 or ssd:SPSINT_0649

22. D-fructose 1,6-diphosphatase (rxn30665_c), EC 3.1.3.11
   H2O + 1,6-di-O-phosphonato-beta-D-fructofuranose ⇌ Phosphate + 6-O-phosphonato-beta-D-fructofuranose  (cytosol)
   Genes: ssd:SPSINT_2103

23. 6-phosphofructokinase (rxn38004_c), EC 2.7.1.11
   ATP + 6-O-phosphonato-beta-D-fructofuranose ⇌ ADP + H+ + 1,6-di-O-phosphonato-beta-D-fructofuranose  (cytosol)
   Genes: ssd:SPSINT_1455

24. 1,6-Diphosphofructose aldolase (rxn38097_c), EC 4.1.2.13
   1,6-di-O-phosphonato-beta-D-fructofuranose ⇌ Glycerone-phosphate + Glyceraldehyde3-phosphate  (cytosol)
   Genes: sdt:SPSE_0700 or ssd:SPSINT_2258

25. Triosephosphate Isomerase (rxn33035_c), EC 5.3.1.1
   Glyceraldehyde3-phosphate ⇌ Glycerone-phosphate  (cytosol)
   Genes: ssd:SPSINT_0489 or pdl:Pyrde_0049

26. 3-phosphoglyceraldehyde dehydrogenase (rxn38113_c), EC 1.2.1.12, 1.2.1.59
   Glyceraldehyde3-phosphate + NAD + Phosphate ⇌ 1,3-Bisphospho-D-glycerate + NADH + H+  (cytosol)
   Genes: ssd:SPSINT_0487 or ssd:SPSINT_1446

27. 3-PGK (rxn38257_c), EC 2.7.2.3
   ATP + 3-Phosphoglycerate ⇌ ADP + 1,3-Bisphospho-D-glycerate  (cytosol)
   Genes: ssd:SPSINT_0488

28. ALCOHOL-DEHYDROG-RXN (rxn38034_c), EC 1.1.1.1, 1.1.1.71
   Ethanol + NAD ⇌ NADH + H+ + Acetaldehyde  (cytosol)
   Genes: efa:EF0111 or reh:H16_B1699 or std:SPPN_10495

29. Aldehyde Dehydrogenase, Putative (Aldh) (rxn31362_c), EC 1.2.1.3, 1.2.1.5
   H2O + NAD + Acetaldehyde ⇌ NADH + Acetate + 2 H+  (cytosol)
   Genes: ssd:SPSINT_2083 or ssd:SPSINT_1673 or ssd:SPSINT_1785 or sld:T261_0279

30. Acetyl-Coa Synthetase (rxn30338_c), EC 6.2.1.1
   ATP + CoA + Acetate → Acetyl-CoA + PPi + AMP + H+  (cytosol)
   Genes: lok:Loa_02491 or sdt:SPSE_1060

31. Phosphoglucomutase (rxn33867_c), EC 5.4.2.2, 5.4.2.5
   Glucose-1-phosphate ⇌ D-glucose-6-phosphate  (cytosol)
   Genes: salx:SALLE_v1c03860 or ssd:SPSINT_0751

32. Aldose 1-epimerase (rxn34185_c), EC 5.1.3.3
   D-Glucose ⇌ beta-D-Glucose  (cytosol)
   Genes: ssd:SPSINT_2001

33. Itp:Oxaloacetate Carboxy-Lyase (Adding Itp; Phosphoenolpyruvate-Forming) (rxn00519_c), EC 4.1.1.32
   Oxaloacetate + ITP → CO2 + Phosphoenolpyruvate + IDP  (cytosol)
   Genes: tbm:BK010_04020

Genes: lok:Loa_02491, sdt:SPSE_1060, ssd:SPSINT_0805, sdt:SPSE_1282, cbar:PATL70BA_2412, ssd:SPSINT_0490, sdt:SPSE_2199, ssd:SPSINT_1565, ssd:SPSINT_1529, ssd:SPSINT_2058, ssd:SPSINT_2348, ssd:SPSINT_1720, sdp:NCTC12225_01938, ssd:SPSINT_1719, ssd:SPSINT_0803, ssd:SPSINT_1134, ssd:SPSINT_1087, sdt:SPSE_2216, ssd:SPSINT_2349, ssd:SPSINT_0487, ssd:SPSINT_1446, efa:EF0111, reh:H16_B1699, std:SPPN_10495, ssd:SPSINT_1454, ssd:SPSINT_0491, ssd:SPSINT_0489, pdl:Pyrde_0049, salx:SALLE_v1c03860, ssd:SPSINT_0751, ssd:SPSINT_2083, ssd:SPSINT_1673, ssd:SPSINT_1785, sld:T261_0279, ssd:SPSINT_1023, ssd:SPSINT_1022, sdt:SPSE_0700, ssd:SPSINT_2258, myl:C3E77_01360, mfla:GO485_10425, lgy:T479_08730, ssd:SPSINT_1305, ssd:SPSINT_2001, erd:G7062_03030, ssd:SPSINT_0649, ssd:SPSINT_0804, ssd:SPSINT_1551, sdt:SPSE_0045, ssd:SPSINT_2103, ssd:SPSINT_0488, ssd:SPSINT_1455, tbm:BK010_04020